Pentose phosphate pathway in Neisseria meningitidis serogroup A / serotype 4A (strain Z2491)
Subsystem of Path2Models BMID000000141916, a genome-scale metabolic model of Neisseria meningitidis serogroup A / serotype 4A (strain Z2491). It holds 20 reactions and 31 genes.
The model assigns no subsystems; reactions are grouped by the KEGG pathway of their KEGG reaction, so a group may be only a fragment of its pathway. Arrows are two-way because the pipeline did not curate directions.

1. D-fructose-1,6-bisphosphate D-glyceraldehyde-3-phosphate-lyase (glycerone-phosphate-forming), EC 4.1.2.13
   D-fructofuranose 1,6-bisphosphate(4-) ⇌ D-glyceraldehyde 3-phosphate + glycerone phosphate  (intracellular)
   Genes: NMA0587 or MetaCyc_GI3Q_553_MONOMER

2. 2-dehydro-3-deoxy-D-gluconate-6-phosphate D-glyceraldehyde-3-phosphate-lyase, EC 4.1.2.-, 4.1.2.14
   pyruvate + D-glyceraldehyde 3-phosphate ⇌ 2-dehydro-3-deoxy-6-phosphonato-D-gluconate(3-)  (intracellular)
   Genes: NMA1611 or MetaCyc_GI3Q_1465_MONOMER

3. 6-Phospho-D-gluconate hydro-lyase(2-dehydro-3-deoxy-6-phospho-D-gluconate-forming), EC 4.2.1.12
   H2O + 2-dehydro-3-deoxy-6-phosphonato-D-gluconate(3-) ⇌ 6-phosphonatooxy-D-gluconate  (intracellular)
   Genes: NMA1610 or MetaCyc_GI3Q_1464_MONOMER

4. 6-phospho-D-gluconate:NADP+ 2-oxidoreductase (decarboxylating), EC 1.1.1.-, 1.1.1.44
   CO(2) + D-ribulose 5-phosphate(2-) + NADPH ⇌ 6-phosphonatooxy-D-gluconate + NADP(+)  (intracellular)
   Genes: NMA0262 or MetaCyc_GI3Q_254_MONOMER

5. 6-Phospho-D-glucono-1,5-lactone lactonohydrolase, EC 3.1.1.31
   H2O + 6-O-phosphono-D-glucono-1,5-lactone ⇌ H(+) + 6-phosphonatooxy-D-gluconate  (intracellular)
   Genes: NMA1608 or MetaCyc_GI3Q_1462_MONOMER

6. ATP:D-Gluconate 6-phosphotransferase, EC 2.7.1.12
   H(+) + 6-phosphonatooxy-D-gluconate + ADP ⇌ ATP + D-gluconate  (intracellular)
   Genes: NMA0412 or MetaCyc_GI3Q_390_MONOMER

7. D-Glucono-1,5-lactone lactonohydrolase, EC 3.1.1.17
   H2O + D-glucono-1,5-lactone ⇌ H(+) + D-gluconate  (intracellular)

8. D-glucose-6-phosphate:NADP+ 1-oxidoreductase, EC 1.1.1.49
   H(+) + 6-O-phosphono-D-glucono-1,5-lactone + NADPH ⇌ NADP(+) + beta-D-glucose 6-phosphate(2-)  (intracellular)
   Genes: NMA1609 or MetaCyc_GI3Q_1463_MONOMER

9. alpha-D-Glucose 6-phosphate ketol-isomerase, EC 5.1.3.15, 5.3.1.9
   alpha-D-glucose 6-phosphate(2-) ⇌ beta-D-glucose 6-phosphate(2-)  (intracellular)
   Genes: NMA1604 or NMA2154

10. Sedoheptulose-7-phosphate:D-glyceraldehyde-3-phosphate glycolaldehyde transferase, EC 2.2.1.1
   sedoheptulose 7-phosphate(2-) + D-glyceraldehyde 3-phosphate ⇌ D-xylulose 5-phosphate(2-) + D-ribose 5-phosphate  (intracellular)
   Genes: NMA1669 or MetaCyc_GI3Q_1518_MONOMER

11. ATP:D-ribose-5-phosphate diphosphotransferase, EC 2.7.6.1
   H(+) + AMP + 5-phosphoribosyl diphosphate ⇌ ATP + D-ribose 5-phosphate  (intracellular)
   Genes: NMA1093 or MetaCyc_GI3Q_1011_MONOMER

12. D-ribose-5-phosphate aldose-ketose-isomerase, EC 5.3.1.20, 5.3.1.6
   D-ribulose 5-phosphate(2-) ⇌ D-ribose 5-phosphate  (intracellular)
   Genes: NMA1711 or MetaCyc_GI3Q_1556_MONOMER

13. D-Ribose 1,5-phosphomutase, EC 5.4.2.2, 5.4.2.7
   alpha-D-ribose 1-phosphate(2-) ⇌ D-ribose 5-phosphate  (intracellular)
   Genes: NMA1001

14. D-Ribulose-5-phosphate 3-epimerase, EC 5.1.3.1
   D-xylulose 5-phosphate(2-) ⇌ D-ribulose 5-phosphate(2-)  (intracellular)
   Genes: NMA1413 or MetaCyc_GI3Q_1292_MONOMER

15. D-Fructose 6-phosphate:D-glyceraldehyde-3-phosphate glycolaldehyde transferase, EC 2.2.1.1
   D-xylulose 5-phosphate(2-) + D-erythrose 4-phosphate(2-) ⇌ D-glyceraldehyde 3-phosphate + beta-D-fructofuranose 6-phosphate(2-)  (intracellular)
   Genes: NMA1669 or MetaCyc_GI3Q_1518_MONOMER

16. sedoheptulose-7-phosphate:D-glyceraldehyde-3-phosphate glyceronetransferase, EC 2.2.1.2
   D-erythrose 4-phosphate(2-) + beta-D-fructofuranose 6-phosphate(2-) ⇌ sedoheptulose 7-phosphate(2-) + D-glyceraldehyde 3-phosphate  (intracellular)
   Genes: NMA2136 or MetaCyc_GI3Q_1969_MONOMER

17. D-Fructose-1,6-bisphosphate 1-phosphohydrolase, EC 3.1.3.11
   H2O + D-fructofuranose 1,6-bisphosphate(4-) ⇌ beta-D-fructofuranose 6-phosphate(2-) + phosphate  (intracellular)
   Genes: NMA1259 or MetaCyc_GI3Q_1157_MONOMER

18. alpha-D-Glucose 6-phosphate ketol-isomerase, EC 5.3.1.9
   beta-D-fructofuranose 6-phosphate(2-) ⇌ alpha-D-glucose 6-phosphate(2-)  (intracellular)
   Genes: NMA1604 or NMA2154 or MetaCyc_GI3Q_1459_MONOMER or MetaCyc_GI3Q_1986_MONOMER

19. ATP:D-fructose-6-phosphate 1-phosphotransferase, EC 2.7.1.11
   H(+) + D-fructofuranose 1,6-bisphosphate(4-) + ADP ⇌ ATP + beta-D-fructofuranose 6-phosphate(2-)  (intracellular)
   Genes: NMA1259

20. ADP:D-fructose-6-phosphate 1-phosphotransferase, EC 2.7.1.146
   H(+) + AMP + D-fructofuranose 1,6-bisphosphate(4-) ⇌ ADP + beta-D-fructofuranose 6-phosphate(2-)  (intracellular)
   Genes: NMA1259